Inositol phosphate metabolism in Streptococcus infantis
Subsystem of 68892.124 (emmamglass/ProbioticsAndWomensHealth), a genome-scale metabolic model of Streptococcus infantis. It holds 3 reactions and 2 genes.
The model file names no subsystems; reactions are grouped by the subsystem or pathway that their identifiers have in BiGG, VMH, KEGG or MetaCyc, so a group may be only a fragment of its pathway.
The model names genes by KEGG entries, such as acit:HPK19_15385. These are probably homologs, not this organism's own genes.

reaction | equation | compartment | EC | gene rule | PMID
rxn16801_c: scyllo-inositol:NADP+ oxidoreductase | scyllo-Inositol + NADP <-> 2-Inosose + NADPH + H+ | cytosol | 1.1.1.-, 1.1.1.371 | acit:HPK19_15385 | -
rxn30897_c: 1D-myo-Inositol 1-phosphate phosphohydrolase | Inositol 1-phosphate + H2O -> L-Inositol + Phosphate | cytosol | 3.1.3.25 | sor:SOR_0726 | -
rxn28169_c: 1D-myo-Inositol 4-phosphate phosphohydrolase | Inositol 4-phosphate + H2O -> Phosphate + L-Inositol | cytosol | 3.1.3.25 | sor:SOR_0726 | -

Genes: acit:HPK19_15385, sor:SOR_0726